One subsystem of AGORA2 Sarcina nov ERR2230135, a genome-scale metabolic model of Sarcina nov ERR2230135, version 2.01: 12 reactions and 18 genes.

reaction | equation | compartment | EC | gene rule | PMID
5-deoxyadenosine nuclosidase | 5-Deoxyadenosine + H2O -> 5-deoxyribose + Adenine | cytosol | - | - | -
acetylornithine transaminase | N(2)-acetyl-L-ornithine + 2-Oxoglutarate <-> 2-acetamido-5-oxopentanoate + L-glutamate | cytosol | 2.6.1.11 | ERR2230135.contigs.RAST.CDS.1123 | -
glutamate 5-kinase | ATP + L-glutamate -> ADP + L-Glutamate 5-phosphate | cytosol | 2.7.2.11 | ERR2230135.contigs.RAST.CDS.982 | -
Glutamate-5-semialdehyde dehydrogenase, reversible | L-Glutamate 5-phosphate + H+ + NADPH <-> L-Glutamate 5-semialdehyde + NADP+ + phosphate | cytosol | 1.2.1.41 | ERR2230135.contigs.RAST.CDS.983 | -
ornithine transacetylase | N(2)-acetyl-L-ornithine + L-glutamate <-> N-acetyl-L-glutamate(2-) + Ornithine | cytosol | 2.3.1.35 | ERR2230135.contigs.RAST.CDS.1673 or ERR2230135.contigs.RAST.CDS.1125 | -
acetylglutamate kinase | N-acetyl-L-glutamate(2-) + ATP -> N-acetyl-L-gamma-glutamyl phosphate(3-) + ADP | cytosol | 2.7.2.8 | ERR2230135.contigs.RAST.CDS.1124 | -
Adenosylmethionine Decarboxylase | S-Adenosyl-L-methionine + H+ -> S-Adenosylmethioninamine + CO2 | cytosol | 4.1.1.50 | ERR2230135.contigs.RAST.CDS.1832 | -
arginine decarboxylase | L-arginine + H+ -> agmatinium(2+) + CO2 | cytosol | 4.1.1.19 | ERR2230135.contigs.RAST.CDS.1976 | -
L-Erythro-4-Hydroxyglutamate:2-Oxoglutarate Aminotransferase | 2-Oxoglutarate + erythro-4-hydroxy-L-glutamate(1-) -> 4-hydroxy-2-oxoglutarate(2-) + L-glutamate | cytosol | 2.6.1.1 | ERR2230135.contigs.RAST.CDS.2857 or ERR2230135.contigs.RAST.CDS.3161 or ERR2230135.contigs.RAST.CDS.1163 or ERR2230135.contigs.RAST.CDS.1271 or ERR2230135.contigs.RAST.CDS.3450 or ERR2230135.contigs.RAST.CDS.524 or ERR2230135.contigs.RAST.CDS.521 | -
methylthioadenosine nucleosidase | 5-Methylthioadenosine + H2O -> 5-Methylthio-D-ribose + Adenine | cytosol | 3.2.2.16 | (ERR2230135.contigs.RAST.CDS.2463 or ERR2230135.contigs.RAST.CDS.73) and (ERR2230135.contigs.RAST.CDS.73 or ERR2230135.contigs.RAST.CDS.2463) | -
L-ProlineNADP+ 5-oxidoreductase | NADP+ + L-proline <-> 1-Pyrroline-5-carboxylate + 2 H+ + NADPH | cytosol | 1.5.1.2 | ERR2230135.contigs.RAST.CDS.280 | -
L-ProlineNAD+ 5-Oxidoreductase | NAD+ + L-proline -> 1-Pyrroline-5-carboxylate + 2 H+ + NADH | cytosol | 1.5.1.2, 1.5.99.8 | ERR2230135.contigs.RAST.CDS.280 | -

Genes: ERR2230135.contigs.RAST.CDS.1124, ERR2230135.contigs.RAST.CDS.1123, ERR2230135.contigs.RAST.CDS.1832, ERR2230135.contigs.RAST.CDS.1976, ERR2230135.contigs.RAST.CDS.2857, ERR2230135.contigs.RAST.CDS.3161, ERR2230135.contigs.RAST.CDS.1163, ERR2230135.contigs.RAST.CDS.1271, ERR2230135.contigs.RAST.CDS.3450, ERR2230135.contigs.RAST.CDS.524, ERR2230135.contigs.RAST.CDS.521, ERR2230135.contigs.RAST.CDS.983, ERR2230135.contigs.RAST.CDS.982, ERR2230135.contigs.RAST.CDS.2463, ERR2230135.contigs.RAST.CDS.73, ERR2230135.contigs.RAST.CDS.1673, ERR2230135.contigs.RAST.CDS.1125, ERR2230135.contigs.RAST.CDS.280

Subsystem: Arginine and proline metabolism